Histidine metabolism in Cutibacterium acnes HL099PA1
Subsystem of AGORA2 Cutibacterium acnes HL099PA1, a genome-scale metabolic model of Cutibacterium acnes HL099PA1, version 2.01. It holds 19 reactions and 23 genes.

- ATP + 5-Phospho-alpha-D-ribose 1-diphosphate => Diphosphate + 1-(5-Phosphoribosyl)-ATP in the cytosol. ATP phosphoribosyltransferase (EC 2.4.2.17), encoded by 765063.3.1951_1.peg.
- Water + 1-(5-Phosphoribosyl)-ATP => proton + Diphosphate + 1-(5-Phosphoribosyl)-AMP in the cytosol. phosphoribosyl-ATP pyrophosphatase (EC 3.6.1.31), encoded by 765063.3.1952_4.peg.
- Water + 1-(5-Phosphoribosyl)-AMP => 1-(5-Phosphoribosyl)-5-[(5-phosphoribosylamino)methylideneamino]imidazole-4-carboxamide in the cytosol. phosphoribosyl-AMP cyclohydrolase (EC 3.5.4.19), encoded by 765063.3.1349_5.peg.
- 1-(5-Phosphoribosyl)-5-[(5-phosphoribosylamino)methylideneamino]imidazole-4-carboxamide <=> 5-[(5-phospho-1-deoxyribulos-1-ylamino)methylideneamino]-1-(5-phosphoribosyl)imidazole-4-carboxamide in the cytosol. 1-(5-phosphoribosyl)-5-[(5-phosphoribosylamino)methylideneamino)imidazole-4-carboxamide isomerase (EC 5.3.1.16), encoded by 765063.3.1320_6.peg.
- L-glutamine + 5-[(5-phospho-1-deoxyribulos-1-ylamino)methylideneamino]-1-(5-phosphoribosyl)imidazole-4-carboxamide => 5-Amino-1-(5-Phospho-D-ribosyl)imidazole-4-carboxamide + D-erythro-1-(Imidazol-4-yl)glycerol 3-phosphate + L-glutamate + proton in the cytosol. Imidazole-glycerol-3-phosphate synthase (EC 2.4.2.-), encoded by 765063.3.1321_7.peg.
- D-erythro-1-(Imidazol-4-yl)glycerol 3-phosphate => Water + 3-(Imidazol-4-yl)-2-oxopropyl phosphate in the cytosol. imidazoleglycerol-phosphate dehydratase (EC 4.2.1.19), encoded by 765063.3.1322_8.peg.
- 2-Oxoglutarate + L-Histidinol phosphate <=> L-glutamate + 3-(Imidazol-4-yl)-2-oxopropyl phosphate in the cytosol. Histidinol-phosphate aminotransferase (EC 2.6.1.9), encoded by 765063.3.1323_9.peg.
- Water + L-Histidinol phosphate => L-Histidinol + hydrogenphosphate in the cytosol. histidinol-phosphatase (EC 3.1.3.15), encoded by 765063.3.1202_12.peg.
- Water + L-Histidinol + 2 Nicotinamide adenine dinucleotide => 3 proton + L-histidine + 2 Nicotinamide adenine dinucleotide - reduced in the cytosol. histidinol dehydrogenase (EC 1.1.1.23), encoded by 765063.3.1324_15.peg.
- L-histidine => Ammonium + Urocanate in the cytosol. Histidase (EC 4.3.1.3), encoded by WP_002518175.1 or HMPREF9343_RS10265.
- Water + Urocanate => 4-Imidazolone-5-propanoate in the cytosol. Urocanase (EC 4.2.1.49), encoded by WP_002519713.1 or HMPREF9343_RS10285.
- 4-Imidazolone-5-propanoate + Water => N-Formimidoyl-L-glutamate + proton in the cytosol. Imidazolonepropionase (EC 3.5.2.7), encoded by HMPREF9343_RS10270 or WP_002519716.1.
- N-Formimidoyl-L-glutamate + Water + proton => Formamide + L-glutamate in the cytosol. formimidoylglutamase (EC 3.5.3.8), encoded by HMPREF9343_RS06665.
- N-Formimidoyl-L-glutamate + Water + proton <=> N-Formyl-L-glutamate + Ammonium in the cytosol. N-Formimino-L-glutamate iminohydrolase (EC 3.5.3.8), encoded by HMPREF9343_RS10275.
- Water + N-Formyl-L-glutamate => Formate + L-glutamate in the cytosol. Nforglu[c] amidohydrolase irreversible, encoded by HMPREF9343_RS10280.
- Water + N-Formyl-L-aspartate <=> L-aspartate + Formate in the cytosol. N-Formyl-L-aspartate amidohydrolase, encoded by HMPREF9343_RS04800 or WP_002515543.1.
- L-Histidinol + Nicotinamide adenine dinucleotide <=> proton + L-Histidinal + Nicotinamide adenine dinucleotide - reduced in the cytosol. L-histidinol:NAD+ oxidoreductase, encoded by (HMPREF9343_RS05575 or WP_002520526.1) or (WP_002520526.1 or HMPREF9343_RS05575).
- Water + L-Histidinal + Nicotinamide adenine dinucleotide => 2 proton + L-histidine + Nicotinamide adenine dinucleotide - reduced in the cytosol. L-histidinal:NAD+ oxidoreductase, encoded by (HMPREF9343_RS05575 or WP_002520526.1) or (WP_002520526.1 or HMPREF9343_RS05575).
- Water + imidazole-4-acetaldehyde + Nicotinamide adenine dinucleotide => 2 proton + imidazol-4-ylacetate + Nicotinamide adenine dinucleotide - reduced in the cytosol. Imidazole Acetaldeyde Dehydrogenase (EC 1.2.1.3), encoded by WP_002516030.1.

Genes: 765063.3.1951_1.peg, HMPREF9343_RS06665, WP_002518175.1, HMPREF9343_RS10265, 765063.3.1324_15.peg, HMPREF9343_RS05575, WP_002520526.1, 765063.3.1202_12.peg, 765063.3.1323_9.peg, 765063.3.1321_7.peg, 765063.3.1322_8.peg, WP_002516030.1, HMPREF9343_RS10270, WP_002519716.1, HMPREF9343_RS04800, WP_002515543.1, HMPREF9343_RS10275, HMPREF9343_RS10280, 765063.3.1349_5.peg, 765063.3.1952_4.peg, 765063.3.1320_6.peg, WP_002519713.1, HMPREF9343_RS10285